Purine conversions in Streptococcus pyogenes MGAS6180
Subsystem of Streptococcus_pyogenes_MGAS6180_SEED_model (yw595/SEED), a genome-scale metabolic model of Streptococcus pyogenes MGAS6180. It holds 26 reactions and 15 genes.
The model file names no subsystems; reactions are grouped by the subsystem or pathway that their identifiers have in BiGG, VMH, KEGG or MetaCyc, so a group may be only a fragment of its pathway.

1. Deoxyinosine:orthophosphate ribosyltransferase (rxn01985), EC 2.4.2.4
   Phosphate + H+ + Deoxyinosine <=> HYXN + deoxyribose-1-phosphate  (cytosol)
   Genes: peg.1062 and peg.1063

2. inosine:orthophosphate ribosyltransferase (rxn01358), EC 2.4.2.15
   Phosphate + H+ + Inosine <=> HYXN + Ribose 1-phosphate  (cytosol)
   Genes: peg.1062 and peg.1063

3. IMP:pyrophosphate phosphoribosyltransferase (rxn00836), EC 2.4.2.8
   PRPP + HYXN => PPi + IMP  (cytosol)
   Genes: peg.12

4. IMP:L-aspartate ligase (GDP-forming) (rxn00838), EC 6.3.4.4
   GTP + L-Aspartate + IMP => Phosphate + GDP + 2 H+ + Adenylosuccinate  (cytosol)
   Genes: peg.227

5. N6-(1,2-Dicarboxyethyl)AMP AMP-lyase (rxn00800), EC 4.3.2.2
   Adenylosuccinate <=> AMP + Fumarate  (cytosol)
   Genes: peg.126

6. IMP:NAD+ oxidoreductase (rxn00834), EC 1.1.1.205
   H2O + NAD + IMP <=> NADH + H+ + XMP  (cytosol)
   Genes: peg.908

7. Xanthosine-5'-phosphate:L-glutamine amido-ligase (AMP-forming) (rxn00917), EC 6.3.5.2
   H2O + ATP + L-Glutamine + XMP => PPi + AMP + L-Glutamate + H+ + GMP  (cytosol)
   Genes: peg.1275

8. Guanosine 5'-monophosphate phosphohydrolase (rxn00913), EC 3.1.3.5
   H2O + GMP => Phosphate + H+ + Guanosine  (cytosol)
   Genes: peg.1042

9. guanosine:orthophosphate ribosyltransferase (rxn01548), EC 2.4.2.15
   Phosphate + H+ + Guanosine <=> Guanine + Ribose 1-phosphate  (cytosol)
   Genes: peg.1062 and peg.1063

10. GMP:pyrophosphate phosphoribosyltransferase (rxn00915), EC 2.4.2.7
   PRPP + Guanine => PPi + GMP  (cytosol)
   Genes: peg.12

11. NADH:guanosine-5'-phosphate oxidoreductase(deaminating) (rxn00837), EC 1.7.1.7
   NADPH + 2 H+ + GMP => NADP + NH3 + IMP  (cytosol)
   Genes: peg.1215

12. Inosine 5'-monophosphate phosphohydrolase (rxn00831), EC 3.1.3.5
   H2O + IMP => Phosphate + H+ + Inosine  (cytosol)
   Genes: peg.1042

13. Adenosine:orthophosphate ribosyltransferase (rxn01138), EC 2.4.2.1
   Phosphate + H+ + Adenosine <=> Adenine + Ribose 1-phosphate  (cytosol)
   Genes: peg.1062 and peg.1063

14. AMP:pyrophosphate phosphoribosyltransferase (rxn00139), EC 2.4.2.8
   PRPP + Adenine => PPi + AMP  (cytosol)
   Genes: peg.1092

15. Xanthosine:orthophosphate ribosyltransferase (rxn01649), EC 2.4.2.-, 2.4.2.1
   Phosphate + H+ + Xanthosine <=> XAN + Ribose 1-phosphate  (cytosol)
   Genes: peg.1062 and peg.1063

16. XMP:pyrophosphate phosphoribosyltransferase (rxn01544), EC 2.4.2.8
   PRPP + XAN => PPi + XMP  (cytosol)
   Genes: (peg.12) or (peg.1216)

17. Xanthosine 5'-phosphate phosphohydrolase (rxn01961), EC 3.1.3.5
   H2O + XMP => Phosphate + H+ + Xanthosine  (cytosol)
   Genes: peg.1042

18. dGTP triphosphohydrolase (rxn01352), EC 3.1.5.1
   H2O + dGTP <=> H+ + Deoxyguanosine + Triphosphate  (cytosol)
   Genes: peg.833

19. ATP:deoxyguanosine 5'-phosphotransferase (rxn01444), EC 2.7.1.113
   ATP + Deoxyguanosine <=> ADP + dGMP  (cytosol)
   Genes: peg.194

20. 2'-Deoxyguanosine 5'-monophosphate phosphohydrolase (rxn01445), EC 3.1.3.5
   H2O + dGMP => Phosphate + H+ + Deoxyguanosine  (cytosol)
   Genes: peg.1042

21. Adenosine 5'-monophosphate phosphohydrolase (rxn00132), EC 3.1.3.5
   H2O + AMP => Phosphate + H+ + Adenosine  (cytosol)
   Genes: peg.1042

22. ATP:AMP phosphotransferase (rxn00097), EC 2.7.4.3
   ATP + AMP <=> 2 ADP  (cytosol)
   Genes: peg.157

23. ATP:nucleoside-diphosphate phosphatransferase (rxn00237), EC 2.7.4.6
   ATP + GDP <=> ADP + GTP  (cytosol)
   Genes: peg.1034

24. ATP:AMP phosphotransferase (rxn01127), EC 2.7.4.3
   ATP + dAMP <=> ADP + dADP  (cytosol)
   Genes: peg.157

25. 2'-Deoxyadenosine 5'-monophosphate phosphohydrolase (rxn01507), EC 3.1.3.5
   H2O + dAMP => Phosphate + H+ + Deoxyadenosine  (cytosol)
   Genes: peg.1042

26. ATP:deoxyadenosine 5'-phosphotransferase (rxn01508), EC 2.7.1.76
   ATP + Deoxyadenosine <=> ADP + dAMP  (cytosol)
   Genes: peg.194

Genes: peg.227, peg.1062, peg.1063, peg.194, peg.1275, peg.1042, peg.126, peg.833, peg.157, peg.908, peg.1215, peg.12, peg.1216, peg.1034, peg.1092